Murein Recycling in an organism or community that the file does not name
Subsystem of SRR9222239.asm1 (Gibbons-Lab/2021_microbiome_course_data), a genome-scale metabolic model of an organism or community that the file does not name. It holds 15 reactions and 14 genes.
The model file names no subsystems; reactions are grouped by the subsystem or pathway that their identifiers have in BiGG, VMH, KEGG or MetaCyc, so a group may be only a fragment of its pathway.

reaction | equation | compartment | EC | gene rule | PMID
N-acetylglucosamine kinase | N-Acetyl-D-glucosamine + ATP => N-Acetyl-D-glucosamine 6-phosphate + ADP + H+ | cytosol | 2.7.1.59 | k141_144_24 or k141_57_17 or k141_96_3 | -
Murein D,D-endopeptidase (murein4px4px4p) (periplasm) | H2O + Three disacharide linked murein units (tetrapeptide crosslinked tetrapeptide (A2pm->D-ala) & tetrapeptide corsslinked tetrapeptide (A2pm->D-ala)) (middle of chain) => Three disacharide linked murein units (tetrapeptide crosslinked tetrapeptide (A2pm->D-ala), one uncrosslinked tetrapaptide) (middle of chain) | periplasm | - | - | -
Murein lytic transglycosylase (murein4px4p4p) (periplasm) | Three disacharide linked murein units (tetrapeptide crosslinked tetrapeptide (A2pm->D-ala), one uncrosslinked tetrapaptide) (middle of chain) => N-Acetyl-D-glucosamine(anhydrous)N-Acetylmuramyl-tetrapeptide + Two disacharide linked murein units, tetrapeptide corsslinked tetrapeptide (A2pm->D-ala) (middle of chain) | periplasm | - | k141_94_126 or k141_94_86 | -
N-Acetyl-D-glucosamine(anhydrous)N-Acetylmuramyl-tetrapeptide amidase (periplasm) | N-Acetyl-D-glucosamine(anhydrous)N-Acetylmuramyl-tetrapeptide + H2O => L-alanine-D-glutamate-meso-2,6-diaminoheptanedioate-D-alanine + N-Acetyl-D-glucosamine(anhydrous)N-Acetylmuramic acid | periplasm | - | k141_139_39 | -
Tetrapeptide (LalaDgluMdapDala) transport via ABC system (periplasm) | L-alanine-D-glutamate-meso-2,6-diaminoheptanedioate-D-alanine [periplasm] + ATP [cytosol] + H2O [cytosol] => L-alanine-D-glutamate-meso-2,6-diaminoheptanedioate-D-alanine [cytosol] + ADP [cytosol] + H+ [cytosol] + Phosphate [cytosol] | several | - | k141_94_134 or (k141_15_56 and k141_94_134) or (k141_15_58 and k141_15_59) or (k141_15_54 and k141_15_58 and k141_15_59) or (k141_15_58 and k141_15_59 and k141_61_51) | -
UDP-N-acetylmuramate:L-alanyl-gamma-D-glutamyl-meso-diaminopimelate-D-alanine ligase | L-alanine-D-glutamate-meso-2,6-diaminoheptanedioate-D-alanine + ATP + UDP-N-acetylmuramate => ADP + H+ + Phosphate + UDP-N-acetylmuramoyl-L-alanyl-D-gamma-glutamyl-meso-2,6-diaminopimelate-D-alanine | cytosol | - | k141_144_27 or k141_94_84 | -
UDP-N-acetylmuramoyl-L-alanyl-D-gamma-glutamyl-meso-2,6-diaminopimelate-D-alanine L,D-carboxypeptidase | H2O + UDP-N-acetylmuramoyl-L-alanyl-D-gamma-glutamyl-meso-2,6-diaminopimelate-D-alanine => D-Alanine + UDP-N-acetylmuramoyl-L-alanyl-D-gamma-glutamyl-meso-2,6-diaminopimelate | cytosol | - | - | -
Murein D,D-endopeptidase (murein4px4p) (periplasm) | H2O + Two disacharide linked murein units, tetrapeptide corsslinked tetrapeptide (A2pm->D-ala) (middle of chain) => Two linked disacharide tetrapeptide murein units (uncrosslinked, middle of chain) | periplasm | - | - | -
Murein lytic transglycosylase (murein4p4p) (periplasm) | Two linked disacharide tetrapeptide murein units (uncrosslinked, middle of chain) => 2 N-Acetyl-D-glucosamine(anhydrous)N-Acetylmuramyl-tetrapeptide | periplasm | - | k141_94_126 or k141_94_86 | -
Murein L,D-endopeptidase (murein5px3p) (periplasm) | H2O + Two disacharide linked murein units, pentapeptide corsslinked tripeptide (A2pm->A2pm) (middle of chain) => Two linked disacharide pentapeptide and tripeptide murein units (uncrosslinked, middle of chain) | periplasm | - | - | -
Murein lytic transglycosylase (murein4p3p) (periplasm) | Two linked disacharide tetrapeptide and tripeptide murein units (uncrosslinked, middle of chain) => N-Acetyl-D-glucosamine(anhydrous)N-Acetylmuramyl-tripeptide + N-Acetyl-D-glucosamine(anhydrous)N-Acetylmuramyl-tetrapeptide | periplasm | - | k141_94_126 or k141_94_86 | -
N-Acetyl-D-glucosamine(anhydrous)N-Acetylmuramyl-tripeptide amidase (periplasm) | N-Acetyl-D-glucosamine(anhydrous)N-Acetylmuramyl-tripeptide + H2O => L-alanine-D-glutamate-meso-2,6-diaminoheptanedioate + N-Acetyl-D-glucosamine(anhydrous)N-Acetylmuramic acid | periplasm | - | k141_139_39 | -
Tripeptide (LalaDgluMdap) transport via ABC system (periplasm) | L-alanine-D-glutamate-meso-2,6-diaminoheptanedioate [periplasm] + ATP [cytosol] + H2O [cytosol] => L-alanine-D-glutamate-meso-2,6-diaminoheptanedioate [cytosol] + ADP [cytosol] + H+ [cytosol] + Phosphate [cytosol] | several | - | k141_94_134 or (k141_15_56 and k141_94_134) or (k141_15_58 and k141_15_59) or (k141_15_58 and k141_15_59 and k141_61_51) | -
UDP-N-acetylmuramate:L-alanyl-gamma-D-glutamyl-meso-diaminopimelate ligase | L-alanine-D-glutamate-meso-2,6-diaminoheptanedioate + ATP + UDP-N-acetylmuramate => ADP + H+ + Phosphate + UDP-N-acetylmuramoyl-L-alanyl-D-gamma-glutamyl-meso-2,6-diaminopimelate | cytosol | - | k141_144_27 or k141_94_84 | -
Murein lytic transglycosylase (murein3p3p) (periplasm) | Two linked disacharide tripeptide murein units (uncrosslinked, middle of chain) => 2 N-Acetyl-D-glucosamine(anhydrous)N-Acetylmuramyl-tripeptide | periplasm | - | k141_94_126 or k141_94_86 | -

Genes: k141_94_134, k141_15_56, k141_15_58, k141_15_59, k141_61_51, k141_15_54, k141_144_24, k141_57_17, k141_96_3, k141_139_39, k141_94_126, k141_94_86, k141_144_27, k141_94_84